Common Pathway For Synthesis of Aromatic Compounds (DAHP synthase to chorismate) in Staphylococcus aureus subsp. aureus MSSA476
Subsystem of Staphylococcus aureus subsp. aureus MSSA476 SEED model (ModelSEED/ProjectNotebooks), a genome-scale metabolic model of Staphylococcus aureus subsp. aureus MSSA476. It holds 7 reactions and 7 genes.

reaction | equation | compartment | EC | gene rule | PMID
Phosphoenolpyruvate:D-erythrose-4-phosphate | H2O + Phosphoenolpyruvate + D-Erythrose4-phosphate → Phosphate + H+ + DAHP | cytosol | 2.5.1.54 | peg.1650 | -
2-Dehydro-3-deoxy-D-arabino-heptonate 7-phosphate phosphate-lyase | DAHP → Phosphate + H+ + 5-Dehydroquinate | cytosol | 4.2.3.4 | peg.1393 | -
3-Dehydroquinate hydro-lyase | 5-Dehydroquinate → H2O + 3-Dehydroshikimate | cytosol | 4.2.1.10 | peg.763 | -
Shikimate:NADP+ 5-oxidoreductase | NADP + Shikimate ⇌ NADPH + H+ + 3-Dehydroshikimate | cytosol | 1.1.1.25 | peg.1518 | -
ATP:shikimate 3-phosphotransferase | ATP + Shikimate ⇌ ADP + 3-phosphoshikimate | cytosol | 2.7.1.71 | peg.1462 | -
Phosphoenolpyruvate:3-phosphoshikimate | Phosphoenolpyruvate + 3-phosphoshikimate ⇌ Phosphate + H+ + 5-O--1-Carboxyvinyl-3-phosphoshikimate | cytosol | 2.5.1.19 | peg.1392 | -
5-O-(1-Carboxyvinyl)-3-phosphoshikimate phosphate-lyase | 5-O--1-Carboxyvinyl-3-phosphoshikimate → Phosphate + H+ + Chorismate | cytosol | 4.2.3.5 | peg.1394 | -